L_lactis_NZ9000 (DriesClose/Validation-PaRMMoSaHN): poly(3-O-beta-D-glucopyranosyl-N-acetylgalactosamine 1-phosphate) wall teichoic acid biosynthesis
Organism: an organism or community that the file does not name
5 reactions and 18 genes.

1. ATP phosphohydrolase (protein-secreting) (rxn00062_c0), EC 7.1.2.2, 3.6.3.14
   H2O + ATP -> Phosphate + H+ + ADP  (cytosol)
   Genes: (KDHFCO_10065 and KDHFCO_10075) or KDHFCO_01420 or KDHFCO_01425 or KDHFCO_01725 or KDHFCO_01730 or KDHFCO_06260 or KDHFCO_06265 or KDHFCO_06510 or KDHFCO_08035 or KDHFCO_08250 or KDHFCO_08415 or KDHFCO_09605 or KDHFCO_09810 or KDHFCO_09815 or KDHFCO_10050 or KDHFCO_10265
   KEGG R00086; MetaNetX MNXR96131

2. Teichoic acid (unsubstituted) export (rxn10194_c0), EC 7.5.2.4, 3.6.3.40
   Prenol-45n teichoic acid + Peptidoglycan polymer (n-1 subunits) <-> H+ + Undecaprenylphosphate + glycerol teichoic acid (n=45), linked, unsubstituted  (cytosol)
   Genes: KDHFCO_08415

3. UDP-N-acetyl-D-glucosamine:undecaprenyl-phosphate N-acetyl-D-glucosamine phosphotransferase (rxn08040_c0), EC 2.7.8.33
   UDP-N-acetylglucosamine + Undecaprenylphosphate <-> UMP + Undecaprenyl diphospho N-acetyl-glucosamine  (cytosol)
   Genes: KDHFCO_10255

4. Teichoic acid (glucose substituted) export (rxn10195_c0), EC 7.5.2.4, 3.6.3.40
   Peptidoglycan polymer (n-1 subunits) + Prenol-45n teichoic acid-glucose substituted <-> H+ + Undecaprenylphosphate + glycerol teichoic acid (n=45), linked, glucose substituted  (cytosol)
   Genes: KDHFCO_08415

5. Teichoic acid (D-alanine substituted) export (rxn10196_c0), EC 7.5.2.4, 3.6.3.40
   Peptidoglycan polymer (n-1 subunits) + Prenol-45n teichoic acid-alanine substituted <-> H+ + Undecaprenylphosphate + glycerol teichoic acid (n=45), linked, D-ala substituted  (cytosol)
   Genes: KDHFCO_08415

Genes: KDHFCO_10065, KDHFCO_10075, KDHFCO_01420, KDHFCO_01425, KDHFCO_01725, KDHFCO_01730, KDHFCO_06260, KDHFCO_06265, KDHFCO_06510, KDHFCO_08035, KDHFCO_08250, KDHFCO_08415, KDHFCO_09605, KDHFCO_09810, KDHFCO_09815, KDHFCO_10050, KDHFCO_10265, KDHFCO_10255